Gut microbiome atlas model msp_0409: One carbon pool by folate
Organism: Pyramidobacter piscolens (metagenomic species pangenome msp_0409)
11 reactions.
The model file names no subsystems; reactions are grouped by the subsystem or pathway that their identifiers have in BiGG, VMH, KEGG or MetaCyc, so a group may be only a fragment of its pathway.

reaction | equation | compartment | EC | gene rule | PMID
rxn00907: 5,10-methylenetetrahydrofolate:NADP+ oxidoreductase | NADP + 5-10-Methylenetetrahydrofolate <-> NADPH + 5-10-Methenyltetrahydrofolate | cytosol | 1.5.1.5 | - | -
rxn01211: 5,10-Methenyltetrahydrofolate 5-hydrolase(decyclizing) | H2O + 5-10-Methenyltetrahydrofolate <-> H+ + 10-Formyltetrahydrofolate | cytosol | 3.5.4.9, 6.3.4.3 | - | -
rxn06538: 10-Formyltetrahydrofolate:L-methionyl-tRNA N-formyltransferase | 10-Formyltetrahydrofolate + L-Methionyl-tRNA -> H+ + Tetrahydrofolate + N-Formylmethionyl-tRNA | cytosol | 2.1.2.9 | - | -
rxn00690: Formate:tetrahydrofolate ligase (ADP-forming) | ATP + Formate + Tetrahydrofolate -> ADP + Phosphate + 10-Formyltetrahydrofolate | cytosol | 3.5.4.9, 6.3.4.3 | - | -
rxn14120: 5,6,7,8-Tetrahydrofolate:NAD+ oxidoreductase | 2 NAD + Tetrahydrofolate <-> 2 NADH + 2 H+ + Folate | cytosol | 1.5.1.3 | - | -
rxn01652: S-Aminomethyldihydrolipoylprotein:(6S)-tetrahydrofolate | H2O + 5-10-Methenyltetrahydrofolate <-> H+ + 5-Formyltetrahydrofolate | cytosol | 2.1.2.10 | - | -
rxn02283: 5-Formyltetrahydrofolate:L-glutamate N-formiminotransferase | L-Glutamate + 5-Formyltetrahydrofolate -> H+ + Tetrahydrofolate + N-Formyl-L-glutamate | cytosol | 2.1.2.5 | - | -
rxn03005 | H2O + 5-10-Methenyltetrahydrofolate + GAR -> 2 H+ + Tetrahydrofolate + N-Formyl-GAR | cytosol | 2.1.2.2 | - | -
rxn00910: 5-methyltetrahydrofolate:NADP+ oxidoreductase | NADPH + H+ + 5-10-Methylenetetrahydrofolate -> NADP + 5-Methyltetrahydrofolate | cytosol | 1.5.1.20, 1.7.99.5 | - | -
rxn01654: 5-Formiminotetrahydrofolate ammonia-lyase (cyclizing) | 2 H+ + 5-Formiminotetrahydrofolate -> NH3 + 5-10-Methenyltetrahydrofolate | cytosol | 4.3.1.4 | - | -
rxn04954: 5-methyltetrahydrofolate:NAD+ oxidoreductase | NADH + H+ + 5-10-Methylenetetrahydrofolate -> NAD + 5-Methyltetrahydrofolate | cytosol | 1.5.1.20 | - | -